Phenylalanine metabolism in an organism or community that the file does not name
Subsystem of 1496.5983.PATRIC.KEGGprot.bhi (csbl/cdifficile_diet_interactions), a genome-scale metabolic model of an organism or community that the file does not name. It holds 11 reactions and 32 genes.
The model file names no subsystems; reactions are grouped by the subsystem or pathway that their identifiers have in BiGG, VMH, KEGG or MetaCyc, so a group may be only a fragment of its pathway.
Gene identifiers with a prefix, such as avi:Avi_5199, appear to be sequence matches in KEGG and can belong to other species.

1. N-Benzoylglycine amidohydrolase (rxn01037_c), EC 3.5.1.32
   Hippurate + H2O <=> Glycine + Benzoate  (cytosol)
   Genes: avi:Avi_5199 or eal:EAKF1_ch1950c or rta:Rta_34460 or lax:APT61_04275 or ngl:RG1141_CH37520 or bapi:BBC0122_000750 or pym:AK972_2906 or cpau:EHF44_05290 or ngg:RG540_CH38170 or bage:BADSM9389_38660

2. Phenylalanine Transaminase (rxn38254_c), EC 2.6.1.1, 2.6.1.5, 2.6.1.57
   L-Glutamate + Phenylpyruvate <=> 2-Oxoglutarate + L-Phenylalanine  (cytosol)
   Genes: cdf:CD630_22000 or pdc:CDIF630_03092 or cdf:CD630_13390 or cdf:CD630_01070 or tep:TepRe1_2041 or cdf:CD630_23820 or mdv:C5Q96_00430 or cdf:CD630_15490

3. L-Phenylalanine:oxygen 2-oxidoreductase (decarboxylating) (rxn00489_c), EC 1.11.1.21, 1.11.1.7, 1.13.12.9
   O2 + L-Phenylalanine => 2-Phenylacetamide + H2O + CO2  (cytosol)

4. 2-phenylacetamide amidohydrolase (rxn32389_c), EC 3.5.1.4
   2-Phenylacetamide + H2O + H+ <=> NH3 + PACT  (cytosol)
   Genes: fbt:D770_25305 or lagg:B0E33_10030 or vei:Veis_0353

5. Phenylacetate-Coa Ligase (rxn30045_c), EC 6.2.1.30
   PACT + ATP + CoA => Phenylacetyl-CoA + PPi + AMP + 2 H+  (cytosol)
   Genes: dba:Dbac_1405 or dalk:DSCA_28400

6. Acetaldehyde Dehydrogenase (Acetylating) (rxn32711_c), EC 1.2.1.10
   NAD + CoA + Acetaldehyde <=> NADH + Acetyl-CoA + H+  (cytosol)
   Genes: cdf:CD630_03340 or pdc:CDIF630_02121 or pdc:CDIF630_03250

7. Succinyl-CoA:acetyl-CoA C-acyltransferase (rxn00598_c), EC 2.3.1.-, 2.3.1.16, 2.3.1.174
   Acetyl-CoA + Succinyl-CoA <=> 3-Oxoadipyl-CoA + CoA  (cytosol)

8. 3-Hydroxyadipyl-Coa Dehydrogenase (rxn37809_c), EC 1.1.1.157, 1.1.1.35
   (3S)-3-Hydroxyadipyl-CoA + NAD <=> 3-Oxoadipyl-CoA + NADH + H+  (cytosol)
   Genes: cdf:CD630_10580

9. Phenylpropanoate:NAD+ delta2-oxidoreductase (rxn01610_c), EC 1.3.1.31
   NADH + H+ + (E)-Cinnamate <=> Phenylpropanoate + NAD  (cytosol)
   Genes: tep:TepRe1_1798 or nth:Nther_1022 or twi:Thewi_0323

10. Phenylpyruvate Dioxygenase (rxn38314_c), EC 1.13.11.27
   O2 + Phenylpyruvate => 2-Hydroxyphenylacetate + CO2  (cytosol)
   Genes: eta:ETA_15010

11. Caffeoyl-CoA O-methyltransferase (rxn33688_c), EC 2.1.1.104
   Caffeoyl-CoA + S-Adenosyl-L-methionine <=> Feruloyl-CoA + S-Adenosyl-homocysteine + H+  (cytosol)
   Genes: bce:BC4378

Genes: avi:Avi_5199, eal:EAKF1_ch1950c, rta:Rta_34460, lax:APT61_04275, ngl:RG1141_CH37520, bapi:BBC0122_000750, pym:AK972_2906, cpau:EHF44_05290, ngg:RG540_CH38170, bage:BADSM9389_38660, cdf:CD630_22000, pdc:CDIF630_03092, cdf:CD630_13390, cdf:CD630_01070, tep:TepRe1_2041, cdf:CD630_23820, mdv:C5Q96_00430, cdf:CD630_15490, dba:Dbac_1405, dalk:DSCA_28400, cdf:CD630_03340, pdc:CDIF630_02121, pdc:CDIF630_03250, tep:TepRe1_1798, nth:Nther_1022, twi:Thewi_0323, fbt:D770_25305, lagg:B0E33_10030, vei:Veis_0353, eta:ETA_15010, cdf:CD630_10580, bce:BC4378